A KEGG organism pathway
Organism: Helicobacter pylori 35A (Prokaryotes > Bacteria > Campylobacterota > Helicobacter)
Projected from a reference pathway through KEGG orthologs, so not all of it need apply to this organism.

Reaction sequence 1:
1. L-Aspartate => 4-Phospho-L-aspartate. ATP + L-Aspartate <=> ADP + 4-Phospho-L-aspartate (R00480, EC 2.7.2.4). Catalysed by aspartate kinase: HMPREF4655_21420.
2. 4-Phospho-L-aspartate => L-Aspartate 4-semialdehyde. L-Aspartate 4-semialdehyde + Orthophosphate + NADP+ <=> 4-Phospho-L-aspartate + NADPH + H+ (R02291, EC 1.2.1.11). Catalysed by aspartate-semialdehyde dehydrogenase: asd (HMPREF4655_21379).
3. L-Aspartate 4-semialdehyde <=> L-Homoserine. L-Homoserine + NAD+ <=> L-Aspartate 4-semialdehyde + NADH + H+ (R01773, EC 1.1.1.3). Catalysed by homoserine dehydrogenase: HMPREF4655_20773. Alternatively: L-Homoserine + NADP+ <=> L-Aspartate 4-semialdehyde + NADPH + H+ (R01775, EC 1.1.1.3). Catalysed by homoserine dehydrogenase: HMPREF4655_20773.
4. L-Homoserine => O-Phospho-L-homoserine. ATP + L-Homoserine <=> ADP + O-Phospho-L-homoserine (R01771, EC 2.7.1.39). Catalysed by homoserine kinase: thrB (HMPREF4655_20641).
5. O-Phospho-L-homoserine => L-Threonine. O-Phospho-L-homoserine + H2O <=> L-Threonine + Orthophosphate (R01466, EC 4.2.3.1). Catalysed by threonine synthase: thrC (HMPREF4655_20356).

Reaction sequence 2 (genes listed for only part of it):
1. 3-Phospho-D-glycerate <=> 3-Phosphonooxypyruvate. 3-Phospho-D-glycerate + NAD+ <=> 3-Phosphonooxypyruvate + NADH + H+ (R01513, EC 1.1.1.95). Catalysed by D-3-phosphoglycerate dehydrogenase / 2-oxoglutarate reductase: serA (HMPREF4655_21247).
2. 3-Phosphonooxypyruvate <=> O-Phospho-L-serine. Reaction R04173. No gene is listed for this step.
3. O-Phospho-L-serine => L-Serine. O-Phospho-L-serine + H2O <=> L-Serine + Orthophosphate (R00582, EC 3.1.3.3). Catalysed by phosphoserine phosphatase: serB (HMPREF4655_20948).

Further reactions:
  Glycine <=> L-Serine. 5,10-Methylenetetrahydrofolate + Glycine + H2O <=> Tetrahydrofolate + L-Serine (R00945, EC 2.1.2.1). Catalysed by glycine hydroxymethyltransferase: glyA (HMPREF4655_20425).
  L-Serine => Pyruvate. L-Serine <=> Pyruvate + Ammonia (R00220, EC 4.3.1.17). Catalysed by L-serine dehydratase: HMPREF4655_20375.
  L-Allothreonine => L-2-Amino-3-oxobutanoic acid. L-Allothreonine + NADP+ <=> L-2-Amino-3-oxobutanoic acid + NADPH + H+ (R10851, EC 1.1.1.381). Catalysed by 3-hydroxy acid dehydrogenase / malonic semialdehyde reductase: HMPREF4655_21286.
  L-Serine => Phosphatidylserine. CDP-diacylglycerol + L-Serine <=> CMP + Phosphatidylserine (R01800, EC 2.7.8.8). Catalysed by CDP-diacylglycerol---serine O-phosphatidyltransferase: pssA (HMPREF4655_20621).
  L-Serine => L-Tryptophan. L-Serine + Indoleglycerol phosphate <=> L-Tryptophan + D-Glyceraldehyde 3-phosphate + H2O (R02722, EC 4.2.1.20). Catalysed by tryptophan synthase alpha chain: trpA (HMPREF4655_21470); tryptophan synthase beta chain: trpB (HMPREF4655_21471).
  2-Phospho-D-glycerate <=> 3-Phospho-D-glycerate (R01518, EC 5.4.2.12). Catalysed by 2,3-bisphosphoglycerate-independent phosphoglycerate mutase: gpmI (HMPREF4655_21208).

The pathway described above: Glycine, serine and threonine metabolism - Helicobacter pylori 35A
KEGG pathway hpo00260
Class: Metabolism > Amino acid metabolism

Serine is derived from 3-phospho-D-glycerate, an intermediate of glycolysis, and glycine is derived from serine. Threonine is an essential amino acid, which animals cannot synthesize. In bacteria and plants, threonine is derived from aspartate.

Modules complete in this genome:
  Threonine biosynthesis, aspartate => homoserine => threonine (M00018)
